Cardiolipin Biosynthesis CL(18:4(6Z,9Z,12Z,15Z)/20:4(5Z,8Z,11Z,14Z)/14:0/18:1(9Z)) (SMP0249953)

Organism: Homo sapiens
Category: Metabolite Pathway / Metabolic

Summary
Cardiolipin (CL) is an important component of the inner mitochondrial membrane where it constitutes about 20% of the total lipid composition. It is essential for the optimal function of numerous enzymes that are involved in mitochondrial energy metabolism (Wikipedia). Cardiolipin biosynthesis occurs mainly in the mitochondria, but there also exists an alternative synthesis route for CDP-diacylglycerol that takes place in the endoplasmic reticulum. This second route may supplement this pathway. All membrane-localized enzymes are coloured dark green in the image. First, dihydroxyacetone phosphate (or glycerone phosphate) from glycolysis is used by the cytosolic enzyme glycerol-3-phosphate dehydrogenase [NAD(+)] to synthesize sn-glycerol 3-phosphate. Second, the mitochondrial outer membrane enzyme glycerol-3-phosphate acyltransferase esterifies an acyl-group to the sn-1 position of sn-glycerol 3-phosphate to form 1-acyl-sn-glycerol 3-phosphate (lysophosphatidic acid or LPA). Third, the enzyme 1-acyl-sn-glycerol-3-phosphate acyltransferase converts LPA into phosphatidic acid (PA or 1,2-diacyl-sn-glycerol 3-phosphate) by esterifying an acyl-group to the sn-2 position of the glycerol backbone. PA is then transferred to the inner mitochondrial membrane to continue cardiolipin synthesis. Fourth, magnesium-dependent phosphatidate cytidylyltransferase catalyzes the conversion of PA into CDP-diacylglycerol. Fifth, CDP-diacylglycerol--glycerol-3-phosphate 3-phosphatidyltransferase synthesizes phosphatidylglycerophosphate (PGP). Sixth, phosphatidylglycerophosphatase and protein-tyrosine phosphatase dephosphorylates PGP to form phosphatidylglycerol (PG). Last, cardiolipin synthase catalyzes the synthesis of cardiolipin by transferring a phosphatidyl group from a second CDP-diacylglycerol to PG. It requires a divalent metal cation cofactor.

Proteins
Glycerol-3-phosphate dehydrogenase [NAD(+)], cytoplasmic (GPD1, P21695); 1-Acyl-sn-glycerol-3-phosphate acyltransferase epsilon (AGPAT5, Q9NUQ2); Phosphatidate cytidylyltransferase 2 (CDS2, O95674); CDP-diacylglycerol--glycerol-3-phosphate 3-phosphatidyltransferase, mitochondrial (PGS1, Q32NB8); Phosphatidylglycerophosphatase and protein-tyrosine phosphatase 1 (PTPMT1, Q8WUK0); Cardiolipin synthase (CRLS1, Q9UJA2); Glycerol-3-phosphate acyltransferase

Genes in the diagram
GPAM

Metabolites
Arachidonyl-CoA; CDP-DG(14:0/18:1(9Z)); Coenzyme A; Cytidine monophosphate; Cytidine triphosphate; Dihydroxyacetone phosphate; Glycerol 3-phosphate; Hydrogen Ion; LysoPA(18:4(6Z,9Z,12Z,15Z)/0:0); NAD; NADH; PA(18:4(6Z,9Z,12Z,15Z)/20:4(5Z,8Z,11Z,14Z)); PG(16:0/16:0); Phosphate; Pyrophosphate; Stearidonoyl-CoA; Water

Reactions among these elements
1. Dihydroxyacetone phosphate + NADH => Glycerol 3-phosphate + NAD; enzyme: Glycerol-3-phosphate dehydrogenase [NAD(+)], cytoplasmic (GPD1)
2. Stearidonoyl-CoA + Glycerol 3-phosphate => Coenzyme A + LysoPA(18:4(6Z,9Z,12Z,15Z)/0:0); enzyme: Glycerol-3-phosphate acyltransferase (GPAM)
3. LysoPA(18:4(6Z,9Z,12Z,15Z)/0:0) + Arachidonyl-CoA => Coenzyme A + PA(18:4(6Z,9Z,12Z,15Z)/20:4(5Z,8Z,11Z,14Z)); enzyme: 1-Acyl-sn-glycerol-3-phosphate acyltransferase epsilon

References
PMID 16678169, PMID 21173190, PMID 22409430, PMID 18238778, PMID 16460752, PMID 24549054, PMID 7772607, PMID 14702039, PMID 17974005